Cardiolipin Biosynthesis CL(20:2(11Z,14Z)/14:0/18:4(6Z,9Z,12Z,15Z)/22:5(4Z,7Z,10Z,13Z,16Z)) (SMP0307249, PW312905)

Organism: Mus musculus
Category: Metabolite Pathway / Metabolic
Propagated by homology from PW230661

Reactions among these elements
1. Dihydroxyacetone phosphate + NADH => Glycerol 3-phosphate + NAD; catalysed by Glycerol-3-phosphate dehydrogenase [NAD(+)], cytoplasmic (Gpd1)
2. Eicosadienoyl-CoA + Glycerol 3-phosphate => Coenzyme A + LysoPA(20:2(11Z,14Z)/0:0); catalysed by Glycerol-3-phosphate acyltransferase (Gpam)

Proteins
Glycerol-3-phosphate dehydrogenase [NAD(+)], cytoplasmic (Gpd1, P13707); Glycerol-3-phosphate dehydrogenase [NAD(+)], cytoplasmic (Gpd1, Q5DTS5); 1-Acyl-sn-glycerol-3-phosphate acyltransferase epsilon (Agpat5, Q9D1E8); 1-acyl-sn-glycerol-3-phosphate acyltransferase epsilon (Agpat5, Q8CGN6); Phosphatidate cytidylyltransferase 2 (Cds2, Q99L43); Phosphatidate cytidylyltransferase 2 (Cds2, Q6NSU1); CDP-diacylglycerol--glycerol-3-phosphate 3-phosphatidyltransferase, mitochondrial (Pgs1, Q8BHF7); CDP-diacylglycerol--glycerol-3-phosphate 3-phosphatidyltransferase, mitochondrial (Pgs1, Q8R4R7); Phosphatidylglycerophosphatase and protein-tyrosine phosphatase 1 (Ptpmt1, Q66GT5); Phosphatidylglycerophosphatase and protein-tyrosine phosphatase 1 (Ptpmt1, Q9D622); Glycerol-3-phosphate acyltransferase; Cardiolipin synthase

Genes in the diagram
Gpam, Crls1

Metabolites
Coenzyme A; Cytidine monophosphate; Cytidine triphosphate; Dihydroxyacetone phosphate; Eicosadienoyl-CoA; Glycerol 3-phosphate; Hydrogen Ion; LysoPA(20:2(11Z,14Z)/0:0); NAD; NADH; PA(20:2(11Z,14Z)/14:0); PG(16:0/16:0); Phosphate; Pyrophosphate; Tetradecanoyl-CoA ; Water

Summary
Cardiolipin (CL) is an important component of the inner mitochondrial membrane where it constitutes about 20% of the total lipid composition. It is essential for the optimal function of numerous enzymes that are involved in mitochondrial energy metabolism (Wikipedia). Cardiolipin biosynthesis occurs mainly in the mitochondria, but there also exists an alternative synthesis route for CDP-diacylglycerol that takes place in the endoplasmic reticulum. This second route may supplement this pathway. All membrane-localized enzymes are coloured dark green in the image. First, dihydroxyacetone phosphate (or glycerone phosphate) from glycolysis is used by the cytosolic enzyme glycerol-3-phosphate dehydrogenase [NAD(+)] to synthesize sn-glycerol 3-phosphate. Second, the mitochondrial outer membrane enzyme glycerol-3-phosphate acyltransferase esterifies an acyl-group to the sn-1 position of sn-glycerol 3-phosphate to form 1-acyl-sn-glycerol 3-phosphate (lysophosphatidic acid or LPA). Third, the enzyme 1-acyl-sn-glycerol-3-phosphate acyltransferase converts LPA into phosphatidic acid (PA or 1,2-diacyl-sn-glycerol 3-phosphate) by esterifying an acyl-group to the sn-2 position of the glycerol backbone. PA is then transferred to the inner mitochondrial membrane to continue cardiolipin synthesis. Fourth, magnesium-dependent phosphatidate cytidylyltransferase catalyzes the conversion of PA into CDP-diacylglycerol. Fifth, CDP-diacylglycerol--glycerol-3-phosphate 3-phosphatidyltransferase synthesizes phosphatidylglycerophosphate (PGP). Sixth, phosphatidylglycerophosphatase and protein-tyrosine phosphatase dephosphorylates PGP to form phosphatidylglycerol (PG). Last, cardiolipin synthase catalyzes the synthesis of cardiolipin by transferring a phosphatidyl group from a second CDP-diacylglycerol to PG. It requires a divalent metal cation cofactor.

References
PMID 3027100, PMID 3755721, PMID 3015943, PMID 1721057, PMID 16682971, PMID 16141072